One subsystem of 1357 (emmaatlls/git_repository_emma), a genome-scale metabolic model of an organism or community that the file does not name: 248 reactions and 239 genes (part 1 of 2).
The model file names no subsystems; reactions are grouped by the subsystem or pathway that their identifiers have in BiGG, VMH, KEGG or MetaCyc, so a group may be only a fragment of its pathway.

1. 1,2 diacylglycerol transport via flipping (periplasm to cytoplasm, n-C12:0)
   1,2-Diacyl-sn-glycerol (didodecanoyl, n-C12:0) [periplasm] → 1,2-Diacyl-sn-glycerol (didodecanoyl, n-C12:0) [cytosol]

2. 1,2 diacylglycerol transport via flipping (periplasm to cytoplasm, n-C14:0)
   1,2-Diacyl-sn-glycerol (ditetradecanoyl, n-C14:0) [periplasm] → 1,2-Diacyl-sn-glycerol (ditetradecanoyl, n-C14:0) [cytosol]

3. 1,2 diacylglycerol transport via flipping (periplasm to cytoplasm, n-C14:1)
   1,2-Diacyl-sn-glycerol (ditetradec-7-enoyl, n-C14:1) [periplasm] → 1,2-Diacyl-sn-glycerol (ditetradec-7-enoyl, n-C14:1) [cytosol]

4. 1,2 diacylglycerol transport via flipping (periplasm to cytoplasm, n-C16:0)
   1,2-Diacyl-sn-glycerol (dihexadecanoyl, n-C16:0) [periplasm] → 1,2-Diacyl-sn-glycerol (dihexadecanoyl, n-C16:0) [cytosol]

5. 1,2 diacylglycerol transport via flipping (periplasm to cytoplasm, n-C16:1)
   1,2-Diacyl-sn-glycerol (dihexadec-9-enoyl, n-C16:1) [periplasm] → 1,2-Diacyl-sn-glycerol (dihexadec-9-enoyl, n-C16:1) [cytosol]

6. 1,2 diacylglycerol transport via flipping (periplasm to cytoplasm, n-C18:0)
   1,2-Diacyl-sn-glycerol (dioctadecanoyl, n-C18:0) [periplasm] → 1,2-Diacyl-sn-glycerol (dioctadecanoyl, n-C18:0) [cytosol]

7. 1,2 diacylglycerol transport via flipping (periplasm to cytoplasm, n-C18:1)
   1,2-Diacyl-sn-glycerol (dioctadec-11-enoyl, n-C18:1) [periplasm] → 1,2-Diacyl-sn-glycerol (dioctadec-11-enoyl, n-C18:1) [cytosol]

8. 2-Acyl-sn-glycero-3-phosphoethanolamine (n-C12:0) transporter via facilitated diffusion (periplasm)
   2-Acyl-sn-glycero-3-phosphoethanolamine (n-C12:0) [periplasm] → 2-Acyl-sn-glycero-3-phosphoethanolamine (n-C12:0) [cytosol]

9. 2-Acyl-sn-glycero-3-phosphoethanolamine (n-C14:0) transporter via facilitated diffusion (periplasm)
   2-Acyl-sn-glycero-3-phosphoethanolamine (n-C14:0) [periplasm] → 2-Acyl-sn-glycero-3-phosphoethanolamine (n-C14:0) [cytosol]

10. 2-Acyl-sn-glycero-3-phosphoethanolamine (n-C14:1) transporter via facilitated diffusion (periplasm)
   2-Acyl-sn-glycero-3-phosphoethanolamine (n-C14:1) [periplasm] → 2-Acyl-sn-glycero-3-phosphoethanolamine (n-C14:1) [cytosol]

11. 2-Acyl-sn-glycero-3-phosphoethanolamine (n-C16:0) transporter via facilitated diffusion (periplasm)
   2-Acyl-sn-glycero-3-phosphoethanolamine (n-C16:0) [periplasm] → 2-Acyl-sn-glycero-3-phosphoethanolamine (n-C16:0) [cytosol]
   Genes: DGOLGJ_02228

12. 2-Acyl-sn-glycero-3-phosphoethanolamine (n-C16:1) transporter via facilitated diffusion (periplasm)
   2-Acyl-sn-glycero-3-phosphoethanolamine (n-C16:1) [periplasm] → 2-Acyl-sn-glycero-3-phosphoethanolamine (n-C16:1) [cytosol]
   Genes: DGOLGJ_02228

13. 2-Acyl-sn-glycero-3-phosphoethanolamine (n-C18:0) transporter via facilitated diffusion (periplasm)
   2-Acyl-sn-glycero-3-phosphoethanolamine (n-C18:0) [periplasm] → 2-Acyl-sn-glycero-3-phosphoethanolamine (n-C18:0) [cytosol]
   Genes: DGOLGJ_02228

14. 2-Acyl-sn-glycero-3-phosphoethanolamine (n-C18:1) transporter via facilitated diffusion (periplasm)
   2-Acyl-sn-glycero-3-phosphoethanolamine (n-C18:1) [periplasm] → 2-Acyl-sn-glycero-3-phosphoethanolamine (n-C18:1) [cytosol]
   Genes: DGOLGJ_02228

15. 2-Acyl-sn-glycero-3-phosphoglycerol (n-C16:0) transporter via facilitated diffusion (periplasm)
   2-Acyl-sn-glycero-3-phosphoglycerol (n-C16:0) [periplasm] → 2-Acyl-sn-glycero-3-phosphoglycerol (n-C16:0) [cytosol]
   Genes: DGOLGJ_02228

16. 2-Acyl-sn-glycero-3-phosphoglycerol (n-C16:1) transporter via facilitated diffusion (periplasm)
   2-Acyl-sn-glycero-3-phosphoglycerol (n-C16:1) [periplasm] → 2-Acyl-sn-glycero-3-phosphoglycerol (n-C16:1) [cytosol]
   Genes: DGOLGJ_02228

17. 2-Acyl-sn-glycero-3-phosphoglycerol (n-C18:0) transporter via facilitated diffusion (periplasm)
   2-Acyl-sn-glycero-3-phosphoglycerol (n-C18:0) [periplasm] → 2-Acyl-sn-glycero-3-phosphoglycerol (n-C18:0) [cytosol]
   Genes: DGOLGJ_02228

18. 2-Acyl-sn-glycero-3-phosphoglycerol (n-C18:1) transporter via facilitated diffusion (periplasm)
   2-Acyl-sn-glycero-3-phosphoglycerol (n-C18:1) [periplasm] → 2-Acyl-sn-glycero-3-phosphoglycerol (n-C18:1) [cytosol]
   Genes: DGOLGJ_02228

19. 2 ketogluconate transporter
   2-Dehydro-D-gluconate [periplasm] + H+ [periplasm] → 2-Dehydro-D-gluconate [cytosol] + H+ [cytosol]
   Genes: DGOLGJ_01407

20. H+/Isovalerate symport (periplasm)
   3-Methylbutanoic acid [periplasm] + H+ [periplasm] → 3-Methylbutanoic acid [cytosol] + H+ [cytosol]
   Genes: DGOLGJ_04302

21. Na+/Isovalerate symport (periplasm)
   3-Methylbutanoic acid [periplasm] + Sodium [periplasm] → 3-Methylbutanoic acid [cytosol] + Sodium [cytosol]
   Genes: DGOLGJ_04302

22. 3,4DHBZ1t LPAREN pp RPAREN
   3,4-Dihydroxybenzoate [periplasm] + H+ [periplasm] → 3,4-Dihydroxybenzoate [cytosol] + H+ [cytosol]
   Genes: DGOLGJ_01821

23. Acetoacetate transport via proton symport  (periplasm)
   Acetoacetate [periplasm] + H+ [periplasm] → Acetoacetate [cytosol] + H+ [cytosol]
   Genes: DGOLGJ_01042

24. Acetaldehyde reversible transport (periplasm)
   Acetaldehyde [periplasm] ⇌ Acetaldehyde [cytosol]
   Genes: none (spontaneous)

25. N-Acetyl-D-glucosamine transport via PEP:Pyr PTS  (periplasm)
   N-Acetyl-D-glucosamine [periplasm] + Phosphoenolpyruvate [cytosol] → N-Acetyl-D-glucosamine 6-phosphate [cytosol] + Pyruvate [cytosol]
   Genes: DGOLGJ_03176

26. Citrate transport via sodium symport  periplasm
   Cis-Aconitate [periplasm] + Sodium [periplasm] → Cis-Aconitate [cytosol] + Sodium [cytosol]
   Genes: DGOLGJ_04870 and DGOLGJ_04871 and DGOLGJ_04872

27. Cisaconitate transport periplasm
   Cis-Aconitate [periplasm] → Cis-Aconitate [cytosol]
   Genes: DGOLGJ_04870 and DGOLGJ_04872

28. Acetate reversible transport via proton symport (periplasm)
   Acetate [periplasm] + H+ [periplasm] → Acetate [cytosol] + H+ [cytosol]
   Genes: DGOLGJ_04302

29. Na+/Acetate symport (periplasm)
   Acetate [periplasm] + Sodium [periplasm] → Acetate [cytosol] + Sodium [cytosol]
   Genes: DGOLGJ_02186 or DGOLGJ_04302

30. Acetate transport in via proton symport
   Acetate [periplasm] + 2 H+ [periplasm] → Acetate [cytosol] + 2 H+ [cytosol]
   Genes: DGOLGJ_01967

31. Adenine transport via proton symport (reversible) (periplasm)
   Adenine [periplasm] + H+ [periplasm] → Adenine [cytosol] + H+ [cytosol]
   Genes: DGOLGJ_02694

32. AEP transport via ABC system periplasm
   2-Aminoethylphosphonate [periplasm] + ATP [cytosol] + H2O [cytosol] → 2-Aminoethylphosphonate [cytosol] + ADP [cytosol] + H+ [cytosol] + Phosphate [cytosol]
   Genes: DGOLGJ_02204 or DGOLGJ_04930 or (DGOLGJ_01917 and DGOLGJ_01918 and DGOLGJ_01919 and DGOLGJ_01920)

33. 2-oxoglutarate reversible transport via symport (periplasm)
   2-Oxoglutarate [periplasm] + H+ [periplasm] → 2-Oxoglutarate [cytosol] + H+ [cytosol]
   Genes: DGOLGJ_03527

34. D-alanyl-D-alanine (DalaDala) transport via ABC system (periplasm)
   D-Alanyl-D-alanine [periplasm] + ATP [cytosol] + H2O [cytosol] → ADP [cytosol] + D-Alanyl-D-alanine [cytosol] + H+ [cytosol] + Phosphate [cytosol]
   Genes: (DGOLGJ_02502 and DGOLGJ_02503 and DGOLGJ_02504 and DGOLGJ_02505) or (DGOLGJ_02497 and DGOLGJ_02502 and DGOLGJ_02503 and DGOLGJ_02504 and DGOLGJ_02505) or (DGOLGJ_02498 and DGOLGJ_02502 and DGOLGJ_02503 and DGOLGJ_02504 and DGOLGJ_02505)

35. L-alanine transport via ABC system (periplasm)
   L-Alanine [periplasm] + ATP [cytosol] + H2O [cytosol] → ADP [cytosol] + L-Alanine [cytosol] + H+ [cytosol] + Phosphate [cytosol]
   Genes: (DGOLGJ_02048 and DGOLGJ_04216) or (DGOLGJ_01011 and DGOLGJ_02049 and DGOLGJ_02069) or (DGOLGJ_01011 and DGOLGJ_02069 and DGOLGJ_02070) or (DGOLGJ_01923 and DGOLGJ_01924 and DGOLGJ_01925 and DGOLGJ_01926 and DGOLGJ_01927)

36. L-alanine transport in via sodium symport (periplasm)
   L-Alanine [periplasm] + Sodium [periplasm] → L-Alanine [cytosol] + Sodium [cytosol]
   Genes: DGOLGJ_03557

37. Allantoin transport in via proton symport (periplasm)
   Allantoin [periplasm] + H+ [periplasm] → Allantoin [cytosol] + H+ [cytosol]
   Genes: DGOLGJ_03054

38. Ampicilin transport  periplasm
   Ampicillin [periplasm] → Ampicillin [cytosol]

39. Arsenate reversible transport via symport (periplasm)
   Arsenate [periplasm] + H+ [periplasm] → Arsenate [cytosol] + H+ [cytosol]
   Genes: DGOLGJ_02258

40. L-aspartate transport via ABC system (periplasm), EC 3.6.3.21
   L-Aspartate [periplasm] + ATP [cytosol] + H2O [cytosol] → ADP [cytosol] + L-Aspartate [cytosol] + H+ [cytosol] + Phosphate [cytosol]
   Genes: DGOLGJ_03928 or (DGOLGJ_01714 and DGOLGJ_01715 and DGOLGJ_01716 and DGOLGJ_01717) or (DGOLGJ_02277 and DGOLGJ_02278 and DGOLGJ_02279 and DGOLGJ_02280)

41. L-aspartate uptake via facillitated diffusion
   L-Aspartate [periplasm] ⇌ L-Aspartate [cytosol]
   Genes: DGOLGJ_04409

42. L-aspartate transport in via proton symport (periplasm)
   L-Aspartate [periplasm] + H+ [periplasm] → L-Aspartate [cytosol] + H+ [cytosol]
   Genes: DGOLGJ_03413

43. Transport of (r)-3-hydroxybutanoate [extraorganism-cytosol](passive)
   (R)-3-Hydroxybutanoate [periplasm] + H+ [periplasm] → (R)-3-Hydroxybutanoate [cytosol] + H+ [cytosol]
   Genes: DGOLGJ_01351

44. R 3 Hydroxy acid transport diffusion C40   periplasm
   (R)-3-Hydroxybutanoate [periplasm] ⇌ (R)-3-Hydroxybutanoate [cytosol]

45. Butanesulfonate transport via ABC system (periplasm)
   ATP [cytosol] + Butanesulfonate [periplasm] + H2O [cytosol] → ADP [cytosol] + Butanesulfonate [cytosol] + H+ [cytosol] + Phosphate [cytosol]
   Genes: DGOLGJ_02000 or DGOLGJ_03285 or DGOLGJ_03809 or (DGOLGJ_02598 and DGOLGJ_03809) or (DGOLGJ_03284 and DGOLGJ_03285 and DGOLGJ_03287) or (DGOLGJ_03290 and DGOLGJ_03291 and DGOLGJ_03292)

46. Butyrate transport via proton symport, reversible (periplasm)
   Butyrate (n-C4:0) [periplasm] + H+ [periplasm] → Butyrate (n-C4:0) [cytosol] + H+ [cytosol]
   Genes: DGOLGJ_04302

47. Butyrate transport via sodium symport (periplasm)
   Butyrate (n-C4:0) [periplasm] + Sodium [periplasm] → Butyrate (n-C4:0) [cytosol] + Sodium [cytosol]
   Genes: DGOLGJ_04302

48. Benzoate transport in via proton symport (periplasm)
   Benzoate [periplasm] + H+ [periplasm] → Benzoate [cytosol] + H+ [cytosol]
   Genes: DGOLGJ_00692

49. Benzoate transport in via proton symport  2H
   Benzoate [periplasm] + 2 H+ [periplasm] → Benzoate [cytosol] + 2 H+ [cytosol]
   Genes: DGOLGJ_01967

50. Calcium transport via ABC system (periplasm), EC 3.6.3.8
   ATP [cytosol] + Calcium [periplasm] + H2O [cytosol] → ADP [cytosol] + Calcium [cytosol] + H+ [cytosol] + Phosphate [cytosol]
   Genes: DGOLGJ_01065

51. Cadmium (Cd+2) transport out via proton antiport (periplasm)
   Cadmium [cytosol] + H+ [periplasm] + Potassium [periplasm] → Cadmium [periplasm] + H+ [cytosol] + Potassium [cytosol]
   Genes: DGOLGJ_03570 or (DGOLGJ_01774 and DGOLGJ_04605)

52. L-Cysteinylglycine (Cys-Gly) transport via ABC system (periplasm)
   ATP [cytosol] + Cys Gly [periplasm] + H2O [cytosol] → ADP [cytosol] + Cys Gly [cytosol] + H+ [cytosol] + Phosphate [cytosol]
   Genes: (DGOLGJ_02502 and DGOLGJ_02503 and DGOLGJ_02504 and DGOLGJ_02505) or (DGOLGJ_02497 and DGOLGJ_02502 and DGOLGJ_02503 and DGOLGJ_02504 and DGOLGJ_02505) or (DGOLGJ_02498 and DGOLGJ_02502 and DGOLGJ_02503 and DGOLGJ_02504 and DGOLGJ_02505)

53. Citrate transport via sodium symport  periplasm
   Citrate [periplasm] + Sodium [periplasm] → Citrate [cytosol] + Sodium [cytosol]
   Genes: DGOLGJ_04870 and DGOLGJ_04871 and DGOLGJ_04872

54. Citrate proton symport periplasm
   Citrate [periplasm] + H+ [periplasm] → Citrate [cytosol] + H+ [cytosol]
   Genes: DGOLGJ_02024 or DGOLGJ_03400 or DGOLGJ_04517

55. Citrate transport periplasm
   Citrate [periplasm] → Citrate [cytosol]
   Genes: DGOLGJ_04870 and DGOLGJ_04872

56. Chloramphenicol transport via diffusion  periplasm to cytosol
   Chloramphenicol [periplasm] → Chloramphenicol [cytosol]

57. CO2 transporter via diffusion (periplasm)
   CO2 [periplasm] ⇌ CO2 [cytosol]
   Genes: none (spontaneous)

58. Cobalt transport out via proton antiporter (periplasm)
   Co2+ [cytosol] + H+ [periplasm] + Potassium [periplasm] → Co2+ [periplasm] + H+ [cytosol] + Potassium [cytosol]
   Genes: DGOLGJ_03570 or (DGOLGJ_01774 and DGOLGJ_04605)

59. Creatine transport via proton symport  reversible  periplasm
   Creatine cytosol [periplasm] + H+ [periplasm] → Creatine cytosol [cytosol] + H+ [cytosol]
   Genes: DGOLGJ_03078

60. L-carnitine transport via ABC system (periplasm)
   ATP [cytosol] + L-Carnitine [periplasm] + H2O [cytosol] → ADP [cytosol] + L-Carnitine [cytosol] + H+ [cytosol] + Phosphate [cytosol]
   Genes: DGOLGJ_03102 or (DGOLGJ_00879 and DGOLGJ_00880 and DGOLGJ_00881)

61. L-carnitine outward transport (H+ antiport)
   L-Carnitine [periplasm] + H+ [periplasm] → L-Carnitine [cytosol] + H+ [cytosol]
   Genes: DGOLGJ_03575 or DGOLGJ_04576

62. Cretinine transport via proton symport  reversible  periplasm
   Creatinine [periplasm] + H+ [periplasm] → Creatinine [cytosol] + H+ [cytosol]

63. Crotonobetaine transport via ABC system (periplasm)
   ATP [cytosol] + Crotonobetaine [periplasm] + H2O [cytosol] → ADP [cytosol] + Crotonobetaine [cytosol] + H+ [cytosol] + Phosphate [cytosol]
   Genes: DGOLGJ_00879 and DGOLGJ_00880 and DGOLGJ_00881

64. Cronobetaine outward transport (H+ antiport)
   Crotonobetaine [periplasm] + H+ [periplasm] ⇌ Crotonobetaine [cytosol] + H+ [cytosol]
   Genes: DGOLGJ_03575 or DGOLGJ_04576

65. Copper transport via ABC system (periplasm), EC 3.6.3.4
   ATP [cytosol] + Copper [periplasm] + H2O [cytosol] → ADP [cytosol] + Copper [cytosol] + H+ [cytosol] + Phosphate [cytosol]
   Genes: DGOLGJ_03655

66. Cyanate transport via proton symport  periplasm
   Hydrogen cyanide [periplasm] + H+ [periplasm] → Hydrogen cyanide [cytosol] + H+ [cytosol]
   Genes: DGOLGJ_01020 or DGOLGJ_02182

67. Co transport via diffusion (periplasm to cytosol)
   Carbon monoxide [periplasm] ⇌ Carbon monoxide [cytosol]
   Genes: none (spontaneous)

68. D-alanine transport via ABC peptide transporter
   D-Alanine [periplasm] + ATP [cytosol] + H2O [cytosol] → ADP [cytosol] + D-Alanine [cytosol] + H+ [cytosol] + Phosphate [cytosol]
   Genes: DGOLGJ_04079 and DGOLGJ_04080 and DGOLGJ_04081 and DGOLGJ_04082 and DGOLGJ_04083

69. D-lactate transport via proton symport (periplasm)
   H+ [periplasm] + D-Lactate [periplasm] → H+ [cytosol] + D-Lactate [cytosol]
   Genes: DGOLGJ_04249

70. Ethanolamine transport in via proton symport
   Ethanolamine [periplasm] + H+ [periplasm] → Ethanolamine [cytosol] + H+ [cytosol]
   Genes: DGOLGJ_02796

71. Ethanesulfonate transport via ABC system (periplasm)
   ATP [cytosol] + Ethanesulfonate [periplasm] + H2O [cytosol] → ADP [cytosol] + Ethanesulfonate [cytosol] + H+ [cytosol] + Phosphate [cytosol]
   Genes: DGOLGJ_02000 or DGOLGJ_03285 or DGOLGJ_03809 or (DGOLGJ_02598 and DGOLGJ_03809) or (DGOLGJ_03284 and DGOLGJ_03285 and DGOLGJ_03287) or (DGOLGJ_03290 and DGOLGJ_03291 and DGOLGJ_03292)

72. Ethanol reversible transport via diffusion (periplasm)
   Ethanol [periplasm] ⇌ Ethanol [cytosol]
   Genes: none (spontaneous)

73. Fatty-acid--CoA ligase (pentanoate / valerate transport via vectoral Co-A coupling)
   ATP [cytosol] + Coenzyme A [cytosol] + H+ [periplasm] + Pentanoate [periplasm] → AMP [cytosol] + H+ [cytosol] + Diphosphate [cytosol] + Pentanoyl-CoA [cytosol]
   Genes: DGOLGJ_00512 or DGOLGJ_04940 or DGOLGJ_04941

74. Formaldehyde transport via diffusion (periplasm)
   Formaldehyde [periplasm] ⇌ Formaldehyde [cytosol]
   Genes: none (spontaneous)

75. Iron (III) transport via ABC system (GTP) (periplasm)
   Iron (Fe3+) [periplasm] + GTP [cytosol] + H2O [cytosol] → Iron (Fe3+) [cytosol] + GDP [cytosol] + H+ [cytosol] + Phosphate [cytosol]
   Genes: DGOLGJ_04889

76. Fumarate transport via diffusion in (periplasm)
   Fumarate [periplasm] ⇌ Fumarate [cytosol]
   Genes: DGOLGJ_04409

77. Fumarate transport via proton symport (2 H) (periplasm)
   Fumarate [periplasm] + 2 H+ [periplasm] → Fumarate [cytosol] + 2 H+ [cytosol]
   Genes: DGOLGJ_01967

78. Sn-glycerol-3-phosphoglycerol transport via ABC system (periplasm)
   ATP [cytosol] + Glycerophosphoglycerol [periplasm] + H2O [cytosol] → ADP [cytosol] + Glycerophosphoglycerol [cytosol] + H+ [cytosol] + Phosphate [cytosol]

79. D-galacturonate transport via proton symport, reversible (periplasm)
   D-Galacturonate [periplasm] + H+ [periplasm] → D-Galacturonate [cytosol] + H+ [cytosol]
   Genes: DGOLGJ_00422 or DGOLGJ_01911

80. Glycaldehyde transport via ABC system  periplasm
   ATP [cytosol] + Glycolaldehyde [periplasm] + H2O [cytosol] → ADP [cytosol] + Glycolaldehyde [cytosol] + H+ [cytosol] + Phosphate [cytosol]
   Genes: DGOLGJ_00650 and DGOLGJ_00654

81. D-gluconate transport via proton symport, reversible (periplasm)
   D-Gluconate [periplasm] + H+ [periplasm] → D-Gluconate [cytosol] + H+ [cytosol]
   Genes: DGOLGJ_01382

82. D-glucuronate transport via proton symport, reversible (periplasm)
   D-Glucuronate [periplasm] + H+ [periplasm] → D-Glucuronate [cytosol] + H+ [cytosol]
   Genes: DGOLGJ_00422 or DGOLGJ_01911

83. D-glucose transport via ABC system (periplasm), EC 3.6.3.17
   ATP [cytosol] + D-Glucose [periplasm] + H2O [cytosol] → ADP [cytosol] + D-Glucose [cytosol] + H+ [cytosol] + Phosphate [cytosol]
   Genes: DGOLGJ_02078 and DGOLGJ_02079 and DGOLGJ_02080 and DGOLGJ_02081

84. D-glucose transport via PEP:Pyr PTS (periplasm)
   D-Glucose [periplasm] + Phosphoenolpyruvate [cytosol] → D-Glucose 6-phosphate [cytosol] + Pyruvate [cytosol]
   Genes: DGOLGJ_03176

85. Glutarate reversible transport via symport  periplasm
   Glutarate [periplasm] + H+ [periplasm] → Glutarate [cytosol] + H+ [cytosol]
   Genes: DGOLGJ_03527

86. L-glutamate transport via ABC system (periplasm), EC 3.6.3.21
   ATP [cytosol] + L-Glutamate [periplasm] + H2O [cytosol] → ADP [cytosol] + L-Glutamate [cytosol] + H+ [cytosol] + Phosphate [cytosol]
   Genes: DGOLGJ_03928 or (DGOLGJ_01714 and DGOLGJ_01715 and DGOLGJ_01716 and DGOLGJ_01717) or (DGOLGJ_02277 and DGOLGJ_02278 and DGOLGJ_02279 and DGOLGJ_02280)

87. 4-aminobutyrate/glutamate antiport (periplasm)
   4-Aminobutanoate [cytosol] + L-Glutamate [periplasm] ⇌ 4-Aminobutanoate [periplasm] + L-Glutamate [cytosol]

88. 4-aminobutyrate transport in via proton symport (periplasm)
   4-Aminobutanoate [periplasm] + H+ [periplasm] → 4-Aminobutanoate [cytosol] + H+ [cytosol]
   Genes: DGOLGJ_02025

89. L-glutamate transport via proton symport, reversible (periplasm)
   L-Glutamate [periplasm] + H+ [periplasm] → L-Glutamate [cytosol] + H+ [cytosol]
   Genes: DGOLGJ_03413 or (DGOLGJ_00869 and DGOLGJ_00870)

90. Na+/glutamate symport (periplasm)
   L-Glutamate [periplasm] + Sodium [periplasm] → L-Glutamate [cytosol] + Sodium [cytosol]
   Genes: DGOLGJ_00869 and DGOLGJ_00870

91. Glycerol-3-phosphate : phosphate antiporter (periplasm)
   Glycerol 3-phosphate [periplasm] + Phosphate [cytosol] → Glycerol 3-phosphate [cytosol] + Phosphate [periplasm]
   Genes: DGOLGJ_02790

92. Glycolate transport via proton symport, reversible (periplasm)
   Glycolate [periplasm] + H+ [periplasm] → Glycolate [cytosol] + H+ [cytosol]
   Genes: DGOLGJ_04249

93. Glycolate transport via sodium symport (periplasm)
   Glycolate [periplasm] + Sodium [periplasm] → Glycolate [cytosol] + Sodium [cytosol]
   Genes: DGOLGJ_02186

94. Glycerol transport via channel (periplasm)
   Glycerol [cytosol] ⇌ Glycerol [periplasm]
   Genes: none (spontaneous)

95. Glycine transport in via sodium symport (periplasm)
   Glycine [periplasm] + Sodium [periplasm] → Glycine [cytosol] + Sodium [cytosol]
   Genes: DGOLGJ_03557

96. Glutathione export via ABC system (cytoplasm to periplasm)
   ATP [cytosol] + Reduced glutathione [cytosol] + H2O [cytosol] → ADP [cytosol] + Reduced glutathione [periplasm] + H+ [cytosol] + Phosphate [cytosol]
   Genes: DGOLGJ_01384 or DGOLGJ_02157 or DGOLGJ_04858

97. Guanine transport in via proton symport (periplasm)
   Guanine [periplasm] + H+ [periplasm] → Guanine [cytosol] + H+ [cytosol]
   Genes: DGOLGJ_05225 or DGOLGJ_05231

98. H2O transport via diffusion (periplasm)
   H2O [periplasm] ⇌ H2O [cytosol]
   Genes: none (spontaneous)

99. Hydrogen transport diffusion (periplasm)
   Hydrogen [periplasm] ⇌ Hydrogen [cytosol]
   Genes: none (spontaneous)

100. S 3 Hydroxyacetylthio acid transport diffusion C40   periplasm
   3 Hydroxy 4 acetylthiobutanoic acid [periplasm] ⇌ 3 Hydroxy 4 acetylthiobutanoic acid [cytosol]

101. L-histidine transport via ABC system (periplasm), EC 3.6.3.21
   ATP [cytosol] + H2O [cytosol] + L-Histidine [periplasm] → ADP [cytosol] + H+ [cytosol] + L-Histidine [cytosol] + Phosphate [cytosol]
   Genes: DGOLGJ_02834 or (DGOLGJ_02048 and DGOLGJ_04216) or (DGOLGJ_02834 and DGOLGJ_03135) or (DGOLGJ_02277 and DGOLGJ_02278 and DGOLGJ_02279 and DGOLGJ_02280)

102. L-histidine reversible transport via proton symport (periplasm)
   H+ [periplasm] + L-Histidine [periplasm] → H+ [cytosol] + L-Histidine [cytosol]
   Genes: DGOLGJ_01056 or DGOLGJ_01736 or DGOLGJ_01873

103. L-homoserineserine efflux via proton symport
   H+ [periplasm] + L-Homoserine [cytosol] → H+ [cytosol] + L-Homoserine [periplasm]
   Genes: DGOLGJ_00969 or DGOLGJ_03717

104. Hypoxanthine transport in via proton symport (periplasm)
   H+ [periplasm] + Hypoxanthine [periplasm] → H+ [cytosol] + Hypoxanthine [cytosol]
   Genes: DGOLGJ_05231

105. Citrate transport via sodium symport  periplasm
   Isocitrate [periplasm] + Sodium [periplasm] → Isocitrate [cytosol] + Sodium [cytosol]
   Genes: DGOLGJ_04870 and DGOLGJ_04871 and DGOLGJ_04872

106. Isocitrate transport in via proton symport
   H+ [periplasm] + Isocitrate [periplasm] → H+ [cytosol] + Isocitrate [cytosol]
   Genes: DGOLGJ_03400 or DGOLGJ_04517

107. Isocitrate transport periplasm
   Isocitrate [periplasm] → Isocitrate [cytosol]
   Genes: DGOLGJ_04870 and DGOLGJ_04872

108. L-isoleucine transport via ABC system (periplasm)
   ATP [cytosol] + H2O [cytosol] + L-Isoleucine [periplasm] → ADP [cytosol] + H+ [cytosol] + L-Isoleucine [cytosol] + Phosphate [cytosol]
   Genes: (DGOLGJ_01011 and DGOLGJ_02049 and DGOLGJ_02069) or (DGOLGJ_01011 and DGOLGJ_02069 and DGOLGJ_02070) or (DGOLGJ_02067 and DGOLGJ_02068 and DGOLGJ_02069 and DGOLGJ_02070) or (DGOLGJ_02277 and DGOLGJ_02278 and DGOLGJ_02279 and DGOLGJ_02280) or (DGOLGJ_01923 and DGOLGJ_01924 and DGOLGJ_01925 and DGOLGJ_01926 and DGOLGJ_01927) or (DGOLGJ_04079 and DGOLGJ_04080 and DGOLGJ_04081 and DGOLGJ_04082 and DGOLGJ_04083)

109. L-isoleucine reversible transport via proton symport (periplasm)
   H+ [periplasm] + L-Isoleucine [periplasm] → H+ [cytosol] + L-Isoleucine [cytosol]
   Genes: DGOLGJ_00290

110. Indole transport via proton symport, irreversible (periplasm)
   H+ [periplasm] + Indole [periplasm] → H+ [cytosol] + Indole [cytosol]
   Genes: DGOLGJ_04167 or (DGOLGJ_04018 and DGOLGJ_04167) or (DGOLGJ_04167 and DGOLGJ_04168) or (DGOLGJ_04018 and DGOLGJ_04167 and DGOLGJ_04168)

111. Isethionate transport via ABC system (periplasm)
   ATP [cytosol] + H2O [cytosol] + Isethionic acid [periplasm] → ADP [cytosol] + H+ [cytosol] + Isethionic acid [cytosol] + Phosphate [cytosol]
   Genes: DGOLGJ_02000 or DGOLGJ_03285 or DGOLGJ_03809 or (DGOLGJ_02598 and DGOLGJ_03809) or (DGOLGJ_03284 and DGOLGJ_03285 and DGOLGJ_03287) or (DGOLGJ_03290 and DGOLGJ_03291 and DGOLGJ_03292)

112. KDO(2)-lipid IV A transport via ABC system (periplasm)
   ATP [cytosol] + H2O [cytosol] + KDO(2)-lipid IV(A) [cytosol] → ADP [cytosol] + H+ [cytosol] + KDO(2)-lipid IV(A) [periplasm] + Phosphate [cytosol]
   Genes: DGOLGJ_01659 or DGOLGJ_04968

113. L-lactate reversible transport via proton symport (periplasm)
   H+ [periplasm] + L-Lactate [periplasm] → H+ [cytosol] + L-Lactate [cytosol]
   Genes: DGOLGJ_04249

114. Maltohexaose transport via ABC system (periplasm)
   ATP [cytosol] + H2O [cytosol] + Maltohexaose [periplasm] → ADP [cytosol] + H+ [cytosol] + Maltohexaose [cytosol] + Phosphate [cytosol]

115. Malate transport via proton symport (2 H) (periplasm)
   2 H+ [periplasm] + L-Malate [periplasm] → 2 H+ [cytosol] + L-Malate [cytosol]
   Genes: DGOLGJ_01967 or DGOLGJ_02785

116. Methanol reversible transport via diffusion (periplasm)
   Methanol [periplasm] ⇌ Methanol [cytosol]
   Genes: none (spontaneous)

117. Magnesium transport in via proton symport (periplasm)
   H+ [periplasm] + Magnesium [periplasm] → H+ [cytosol] + Magnesium [cytosol]
   Genes: DGOLGJ_01574

118. Methanesulfonate transport via ABC system (periplasm)
   ATP [cytosol] + H2O [cytosol] + Methanesulfonate [periplasm] → ADP [cytosol] + H+ [cytosol] + Methanesulfonate [cytosol] + Phosphate [cytosol]
   Genes: DGOLGJ_02000 or DGOLGJ_03285 or DGOLGJ_03809 or (DGOLGJ_02598 and DGOLGJ_03809) or (DGOLGJ_03284 and DGOLGJ_03285 and DGOLGJ_03287) or (DGOLGJ_03290 and DGOLGJ_03291 and DGOLGJ_03292)

119. Passive diffusion
   M-Xylene [periplasm] ⇌ M-Xylene [cytosol]

120. Ammonia transport out via proton antiport
   H+ [periplasm] + Ammonium [cytosol] → H+ [cytosol] + Ammonium [periplasm]
   Genes: DGOLGJ_03977

121. Nickel transport out via antiport (periplasm)
   H+ [periplasm] + Potassium [periplasm] + Nickel [cytosol] → H+ [cytosol] + Potassium [cytosol] + Nickel [periplasm]
   Genes: DGOLGJ_03570 or (DGOLGJ_01774 and DGOLGJ_04605)

122. Nitrate transport via ABC system (periplasm), EC 3.6.3.26
   ATP [cytosol] + H2O [cytosol] + Nitrate [periplasm] → ADP [cytosol] + H+ [cytosol] + Nitrate [cytosol] + Phosphate [cytosol]
   Genes: DGOLGJ_01560 or (DGOLGJ_01560 and DGOLGJ_02000) or (DGOLGJ_03296 and DGOLGJ_03297 and DGOLGJ_03298)

123. Nitrate transport in via proton symport (periplasm)
   H+ [periplasm] + Nitrate [periplasm] → H+ [cytosol] + Nitrate [cytosol]
   Genes: DGOLGJ_01335 or DGOLGJ_01565

124. Oxaloacetate transport via proton symport 2 H  periplasm
   2 H+ [periplasm] + Oxaloacetate [periplasm] → 2 H+ [cytosol] + Oxaloacetate [cytosol]
   Genes: DGOLGJ_01967

125. Orotate transport via proton symport (2 H) (periplasm)
   2 H+ [periplasm] + Orotate [periplasm] → 2 H+ [cytosol] + Orotate [cytosol]
   Genes: DGOLGJ_02785

126. Oxalate:Formate antiporter (periplasm)
   Formate [cytosol] + Oxalate [periplasm] ⇌ Formate [periplasm] + Oxalate [cytosol]
   Genes: DGOLGJ_05117

127. Phosphatidate transport via ABC system (n-C12:0, periplasm)
   ATP [cytosol] + H2O [cytosol] + 1,2-didodecanoyl-sn-glycerol 3-phosphate [cytosol] → ADP [cytosol] + H+ [cytosol] + 1,2-didodecanoyl-sn-glycerol 3-phosphate [periplasm] + Phosphate [cytosol]
   Genes: DGOLGJ_01659 or DGOLGJ_04003 or DGOLGJ_04968

128. Phosphatidate transport via ABC system (n-C14:0, periplasm)
   ATP [cytosol] + H2O [cytosol] + 1,2-ditetradecanoyl-sn-glycerol 3-phosphate [cytosol] → ADP [cytosol] + H+ [cytosol] + 1,2-ditetradecanoyl-sn-glycerol 3-phosphate [periplasm] + Phosphate [cytosol]
   Genes: DGOLGJ_01659 or DGOLGJ_04968

129. Phosphatidate transport via ABC system (n-C14:1, periplasm)
   ATP [cytosol] + H2O [cytosol] + 1,2-ditetradec-7-enoyl-sn-glycerol 3-phosphate [cytosol] → ADP [cytosol] + H+ [cytosol] + 1,2-ditetradec-7-enoyl-sn-glycerol 3-phosphate [periplasm] + Phosphate [cytosol]
   Genes: DGOLGJ_01659 or DGOLGJ_04968

130. Phosphatidate transport via ABC system (n-C16:0, periplasm)
   ATP [cytosol] + H2O [cytosol] + 1,2-dihexadecanoyl-sn-glycerol 3-phosphate [cytosol] → ADP [cytosol] + H+ [cytosol] + 1,2-dihexadecanoyl-sn-glycerol 3-phosphate [periplasm] + Phosphate [cytosol]
   Genes: DGOLGJ_01659 or DGOLGJ_04003 or DGOLGJ_04968

131. Phosphatidate transport via ABC system (n-C16:1, periplasm)
   ATP [cytosol] + H2O [cytosol] + 1,2-dihexadec-9-enoyl-sn-glycerol 3-phosphate [cytosol] → ADP [cytosol] + H+ [cytosol] + 1,2-dihexadec-9-enoyl-sn-glycerol 3-phosphate [periplasm] + Phosphate [cytosol]
   Genes: DGOLGJ_01659 or DGOLGJ_04003 or DGOLGJ_04968

132. Phosphatidate transport via ABC system (n-C18:0, periplasm)
   ATP [cytosol] + H2O [cytosol] + 1,2-dioctadecanoyl-sn-glycerol 3-phosphate [cytosol] → ADP [cytosol] + H+ [cytosol] + 1,2-dioctadecanoyl-sn-glycerol 3-phosphate [periplasm] + Phosphate [cytosol]
   Genes: DGOLGJ_01659 or DGOLGJ_04003 or DGOLGJ_04968

133. Phosphatidate transport via ABC system (n-C18:1, periplasm)
   ATP [cytosol] + H2O [cytosol] + 1,2-dioctadec-11-enoyl-sn-glycerol 3-phosphate [cytosol] → ADP [cytosol] + H+ [cytosol] + 1,2-dioctadec-11-enoyl-sn-glycerol 3-phosphate [periplasm] + Phosphate [cytosol]
   Genes: DGOLGJ_01659 or DGOLGJ_04003 or DGOLGJ_04968

Subsystem: Transport, Inner Membrane